Lipopolysaccharide biosynthesis in Streptococcus gallolyticus subsp gallolyticus TX20005
Subsystem of AGORA2 Streptococcus gallolyticus subsp gallolyticus TX20005, a genome-scale metabolic model of Streptococcus gallolyticus subsp gallolyticus TX20005, version 2.01. It holds 3 reactions and 5 genes.

reaction | equation | compartment | EC | gene rule | PMID
GLCTR4r: Glucosyltransferase IV, reversible | phosphate + Sucrose <=> D-Fructose + D-Glucose 1-phosphate | cytosol | 2.4.1.- | gtfA [WP_009853331.1] or HMPREF9352_RS00930 | -
KDOCT2: 3-deoxy-manno-octulosonate cytidylyltransferase | CTP + 3-Deoxy-D-manno-2-octulosonate => CMP-3-deoxy-D-manno-octulosonate + Diphosphate | cytosol | 2.7.7.38 | HMPREF9352_RS00975 or FOC63_RS05180 [WP_009853339.1] | -
TDPDRRr: dTDP-4-dehydrorhamnose reductase, reversible | dTDP-4-dehydro-6-deoxy-L-mannose(2-) + H+ + NADPH <=> dTDP-L-rhamnose + NADP+ | cytosol | 1.1.1.133 | HMPREF9352_RS06810 or HMPREF9352_RS06810 | -

Genes: gtfA, HMPREF9352_RS00930, HMPREF9352_RS00975, FOC63_RS05180, HMPREF9352_RS06810